Cholesterol metabolism in Staphylococcus aureus subsp aureus VRS4
Subsystem of AGORA2 Staphylococcus aureus subsp aureus VRS4, a genome-scale metabolic model of Staphylococcus aureus subsp aureus VRS4, version 2.01. It holds 6 reactions and 5 genes.

reaction | equation | compartment | EC | gene rule | PMID
Dimethylallyltranstransferase | Dimethylallyl diphosphate + Isopentenyl diphosphate → Geranyl diphosphate + Diphosphate | cytosol | 2.5.1.1 | unknown gene and MQG_RS12665 and unknown genes | -
Geranyltranstransferase | Geranyl diphosphate + Isopentenyl diphosphate → Farnesyl diphosphate + Diphosphate | cytosol | 2.5.1.10 | unknown gene and MQG_RS12665 and unknown genes | -
farnesyl-diphosphate:farnesyl-diphosphate farnesyltransferase (4,4-diapophytoene forming) | 2 Farnesyl diphosphate → Dehydrosqualene + 2 Diphosphate | cytosol | - | MQG_RS17895 | -
Farnesyltranstransferase | Farnesyl diphosphate + Isopentenyl diphosphate → 2-trans,6-trans,10-trans-geranylgeranyl diphosphate(3-) + Diphosphate | cytosol | 2.5.1.29 | MQG_RS12395 or MQG_RS12405 | -
Farnesyltranstransferase (Trans, Trans, Cis-Geranylgeranyl Diphosphate-Generating) | Farnesyl diphosphate + Isopentenyl diphosphate → Diphosphate + trans,trans,cis-Geranylgeranyl diphosphate | cytosol | 2.5.1.- | MQG_RS11370 | -
(R)-Mevalonate:NADP+ Oxidoreductase (Coa Acylating) | CoA + (R)-mevalonate + 2 NADP+ ⇌ 2 H+ + Hydroxymethylglutaryl-CoA + 2 NADPH | cytosol | 1.1.1.34 | - | -

Genes: MQG_RS12665, MQG_RS17895, MQG_RS12395, MQG_RS12405, MQG_RS11370